One subsystem of Oscillatoria-nigro-viridis (paromita98/RECONSTRUCTION-OF-GENOME-SCALE-METABOLIC-MODEL), a genome-scale metabolic model of an organism or community that the file does not name: 10 reactions and 3 genes.

1. L-Cysteine hydrogen-sulfide-lyase (deaminating; pyruvate-forming), EC 4.4.1.1, 4.4.1.28
   H2O + L-Cysteine → H+ + NH3 + Pyruvate + H2S  (cytosol)
   Genes: NC_019729_1_3553033_3553962 or NC_019729_1_5587316_5586384

2. L-Cystine L-Cysteine-lyase (deaminating), EC 4.4.1.13, 4.4.1.6, 4.4.1.8
   H2O + L-Cystine ⇌ NH3 + Pyruvate + Thiocysteine  (cytosol)

3. Cystathionine L-homocysteine-lyase (deaminating), EC 4.4.1.13, 4.4.1.6, 4.4.1.8
   H2O + Cystathionine → NH3 + Pyruvate + Homocysteine  (cytosol)

4. 5-Methyltetrahydrofolate:L-homocysteine S-methyltransferase, EC 2.1.1.13
   Homocysteine + 5-Methyltetrahydrofolate → L-Methionine + Tetrahydrofolate  (cytosol)
   Genes: NC_019729_1_310963_307292

5. 5-Methyltetrahydropteroyltri-L-glutamate:L-homocysteine S-methyltransferase, EC 2.1.1.14
   Homocysteine + 5-Methyltetrahydropteroyltri-L-glutamate → L-Methionine + Tetrahydropteroyltri-L-glutamate  (cytosol)

6. 5-methyltetrahydropteroyltri-L-glutamate:L-selenohomocysteine Se-methyltransferase, EC 2.1.1.13
   5-Methyltetrahydropteroyltri-L-glutamate + Selenohomocysteine ⇌ Tetrahydropteroyltri-L-glutamate + Selenomethionine  (cytosol)
   Genes: NC_019729_1_310963_307292

7. Selenocystathionine L-homocysteine-lyase (deaminating), EC 4.4.1.13, 4.4.1.6, 4.4.1.8
   H2O + Selenocystathionine → NH3 + Pyruvate + Selenohomocysteine  (cytosol)

8. S-Alkyl-L-cysteine alkylthiol-lyase (deaminating), EC 4.4.1.13, 4.4.1.6, 4.4.1.8
   H2O + H+ + S-Alkyl-L-cysteine → NH3 + Pyruvate + Alkyl thiol  (cytosol)

9. RS-CH2-CH(NH3+)COO- thiol-lyase (deaminating), EC 4.4.1.13, 4.4.1.6, 4.4.1.8
   H2O + H+ + S-Aryl-L-cysteine → NH3 + Pyruvate + RSH  (cytosol)

10. L-cystathionine L-homocysteine-lyase (deaminating; pyruvate-forming), EC 4.4.1.13, 4.4.1.6, 4.4.1.8
   H2O + (2R)-2-azaniumyl-4-{[(2R)-2-azaniumyl-2-carboxylatoethyl]sulfanyl}butanoate → NH3 + Pyruvate + Homocysteine  (cytosol)

Subsystem: L-methionine biosynthesis I